One subsystem of EMBL GEMs Inquilinus limosus DSM 16000, a genome-scale metabolic model of Inquilinus limosus DSM 16000: 6 reactions and 5 genes.
The model file names no subsystems; reactions are grouped by the subsystem or pathway that their identifiers have in BiGG, VMH, KEGG or MetaCyc, so a group may be only a fragment of its pathway.

reaction | equation | compartment | EC | gene rule | PMID
Fatty acid  CoA ligase  hexadecanoate | ATP + CoA + Hexadecanoate (n-C16:0) -> AMP + Palmitoyl-CoA (n-C16:0CoA) + Diphosphate | cytosol | 6.2.1.3 | WP_026873613.1 or WP_026873777.1 or WP_026874063.1 or WP_034853997.1 or WP_081688515.1 | -
Fatty acid  CoA ligase  hexadecenoate | ATP + CoA + Hexadecenoate (n-C16:1) -> AMP + Hexadecenoyl-CoA (n-C16:1CoA) + Diphosphate | cytosol | - | WP_026873613.1 or WP_026873777.1 or WP_026874063.1 or WP_034853997.1 or WP_081688515.1 | -
Fatty acid  CoA ligase  octadecanoate | ATP + CoA + Octadecanoate (n-C18:0) -> AMP + Diphosphate + Stearoyl-CoA (n-C18:0CoA) | cytosol | 6.2.1.3 | WP_026873777.1 or WP_081688515.1 | -
Fatty acid  CoA ligase  octadecenoate | ATP + CoA + Octadecenoate (n-C18:1) -> AMP + Octadecenoyl-CoA (n-C18:1CoA) + Diphosphate | cytosol | - | WP_026873613.1 or WP_026873777.1 or WP_026874063.1 or WP_034853997.1 or WP_081688515.1 | -
Fatty-acid--CoA ligase | ATP + CoA + Arachidic acid -> AMP + Diphosphate + Arachidyl coenzyme A | cytosol | - | WP_026873777.1 or WP_081688515.1 | -
Fatty-acid--CoA ligase (octanoate) | ATP + CoA + Octanoate (n-C8:0) -> AMP + Octanoyl-CoA (n-C8:0CoA) + Diphosphate | cytosol | 6.2.1.3 | WP_026873777.1 or WP_081688515.1 | -

Subsystem: Fatty acid activation